One subsystem of Model Exported from COBRA Toolbox (bnsb-lab-iith/NAViFluX), a genome-scale metabolic model of an organism or community that the file does not name: 28 reactions and 29 genes.

1. 2-Acyl-sn-glycero-3-phosphoethanolamine + H2O <=> Fatty acid + sn-Glycero-3-phosphoethanolamine
   H2O + 2-Acyl-sn-glycero-3-phosphoethanolamine ⇌ Fatty acid + sn-Glycero-3-phosphoethanolamine  (cytosol)
   Genes: CNAG_06085 or CNAG_01298

2. 1-Acyl-sn-glycero-3-phosphocholine + H2O <=> sn-Glycero-3-phosphocholine + Fatty acid
   H2O + 1-Acyl-sn-glycero-3-phosphocholine ⇌ Fatty acid + sn-Glycero-3-phosphocholine  (cytosol)
   Genes: CNAG_06085 or CNAG_01298

3. 1-Acyl-sn-glycero-3-phosphoethanolamine + H2O <=> Fatty acid + sn-Glycero-3-phosphoethanolamine
   H2O + 1-Acyl-sn-glycero-3-phosphoethanolamine ⇌ Fatty acid + sn-Glycero-3-phosphoethanolamine  (cytosol)
   Genes: CNAG_01298 or CNAG_06085

4. 2-Acyl-sn-glycero-3-phosphocholine + H2O <=> sn-Glycero-3-phosphocholine + Fatty acid
   H2O + 2-Acyl-sn-glycero-3-phosphocholine ⇌ Fatty acid + sn-Glycero-3-phosphocholine  (cytosol)
   Genes: CNAG_01298 or CNAG_06085

5. sn-Glycerol 3-phosphate + FAD <=> Glycerone phosphate + FADH2
   FAD + sn-Glycerol 3-phosphate ⇌ Glycerone phosphate + FADH2  (unknownCompartment3)
   Genes: CNAG_02815 or CNAG_02814

6. sn-Glycerol 3-phosphate + NAD+ <=> Glycerone phosphate + NADH + H+
   NAD+ + sn-Glycerol 3-phosphate ⇌ NADH + H+ + Glycerone phosphate  (cytosol)
   Genes: CNAG_01745 or CNAG_00121

7. Acyl-CoA + Glycerone phosphate <=> CoA + Acylglycerone phosphate
   Acyl-CoA + Glycerone phosphate ⇌ CoA + Acylglycerone phosphate  (cytosol)
   Genes: CNAG_01711

8. CTP + Phosphatidate <=> Diphosphate + CDP-diacylglycerol
   CTP + Phosphatidate ⇌ Diphosphate + CDP-diacylglycerol  (unknownCompartment3)
   Genes: CNAG_00970 or CNAG_04669

9. Phosphatidylglycerol + CDP-diacylglycerol <=> Cardiolipin + CMP
   CDP-diacylglycerol + Phosphatidylglycerol ⇌ CMP + Cardiolipin  (unknownCompartment3)
   Genes: CNAG_06120

10. CDP-diacylglycerol + sn-Glycerol 3-phosphate <=> CMP + Phosphatidylglycerophosphate
   sn-Glycerol 3-phosphate + CDP-diacylglycerol ⇌ CMP + Phosphatidylglycerophosphate  (unknownCompartment3)
   Genes: CNAG_02844

11. Phosphatidylglycerophosphate + H2O <=> Phosphatidylglycerol + Orthophosphate
   H2O + Phosphatidylglycerophosphate ⇌ Orthophosphate + Phosphatidylglycerol  (unknownCompartment3)
   Genes: CNAG_02878

12. Choline phosphate + CTP <=> CDP-choline + Diphosphate + H+
   CTP + Choline phosphate ⇌ Diphosphate + H+ + CDP-choline  (cytosol)
   Genes: CNAG_00424

13. CDP-choline + 1,2-Diacyl-sn-glycerol <=> CMP + Phosphatidylcholine
   CDP-choline + 1,2-Diacyl-sn-glycerol ⇌ CMP + Phosphatidylcholine  (cytosol)
   Genes: CNAG_06543

14. 1-Acyl-sn-glycero-3-phosphocholine + Acyl-CoA <=> CoA + H+ + Phosphatidylcholine
   Acyl-CoA + 1-Acyl-sn-glycero-3-phosphocholine ⇌ CoA + H+ + Phosphatidylcholine  (cytosol)
   Genes: CNAG_05247 or CNAG_00365

15. S-Adenosyl-L-methionine + Phosphatidyl-N-dimethylethanolamine <=> S-Adenosyl-L-homocysteine + Phosphatidylcholine
   S-Adenosyl-L-methionine + Phosphatidyl-N-dimethylethanolamine ⇌ S-Adenosyl-L-homocysteine + Phosphatidylcholine  (cytosol)

16. S-Adenosyl-L-methionine + Phosphatidylethanolamine <=> S-Adenosyl-L-homocysteine + Phosphatidyl-N-methylethanolamine
   S-Adenosyl-L-methionine + Phosphatidylethanolamine ⇌ S-Adenosyl-L-homocysteine + Phosphatidyl-N-methylethanolamine  (cytosol)
   Genes: CNAG_06839 or CNAG_03139

17. S-Adenosyl-L-methionine + Phosphatidyl-N-methylethanolamine <=> S-Adenosyl-L-homocysteine + Phosphatidyl-N-dimethylethanolamine
   S-Adenosyl-L-methionine + Phosphatidyl-N-methylethanolamine ⇌ S-Adenosyl-L-homocysteine + Phosphatidyl-N-dimethylethanolamine  (cytosol)

18. H2O + H+ + Phosphatidylcholine <=> Choline + Phosphatidate
   H2O + H+ + Phosphatidylcholine ⇌ Choline + Phosphatidate  (cytosol)
   Genes: CNAG_02407 or CNAG_06812 or CNAG_06812

19. Phosphatidate + H2O <=> 1,2-Diacyl-sn-glycerol + Orthophosphate
   H2O + Phosphatidate ⇌ Orthophosphate + 1,2-Diacyl-sn-glycerol  (cytosol)
   Genes: CNAG_00790 or CNAG_01412 or CNAG_00790 or CNAG_06499 or CNAG_06499

20. Phosphatidate + CoA <=> 1-Acyl-sn-glycerol 3-phosphate + Acyl-CoA
   CoA + Phosphatidate ⇌ Acyl-CoA + 1-Acyl-sn-glycerol 3-phosphate  (cytosol)
   Genes: CNAG_05247 or CNAG_02505 or CNAG_00365

21. Phosphatidylethanolamine + CoA <=> 1-Acyl-sn-glycero-3-phosphoethanolamine + Acyl-CoA
   CoA + Phosphatidylethanolamine ⇌ Acyl-CoA + 1-Acyl-sn-glycero-3-phosphoethanolamine  (cytosol)
   Genes: CNAG_00365 or CNAG_05247

22. sn-Glycerol 3-phosphate + Acyl-CoA <=> 1-Acyl-sn-glycerol 3-phosphate + CoA
   Acyl-CoA + sn-Glycerol 3-phosphate ⇌ CoA + 1-Acyl-sn-glycerol 3-phosphate  (cytosol)
   Genes: CNAG_01711

23. Phosphatidylethanolamine + H2O <=> Ethanolamine + Phosphatidate
   H2O + Phosphatidylethanolamine ⇌ Ethanolamine + Phosphatidate  (cytosol)
   Genes: CNAG_06812 or CNAG_02407 or CNAG_06812

24. CTP + Phosphatidate <=> Diphosphate + CDP-diacylglycerol
   CTP + Phosphatidate ⇌ Diphosphate + CDP-diacylglycerol  (cytosol)
   Genes: CNAG_04669 or CNAG_00970

25. CDP-diacylglycerol + myo-Inositol <=> CMP + 1-Phosphatidyl-D-myo-inositol
   myo-Inositol + CDP-diacylglycerol ⇌ CMP + 1-Phosphatidyl-D-myo-inositol  (cytosol)
   Genes: CNAG_05384

26. CDP-diacylglycerol + L-Serine <=> CMP + Phosphatidylserine
   L-Serine + CDP-diacylglycerol ⇌ CMP + Phosphatidylserine  (cytosol)
   Genes: CNAG_01469

27. Phosphatidylserine <=> Phosphatidylethanolamine + CO2
   Phosphatidylserine ⇌ CO2 + Phosphatidylethanolamine  (cytosol)
   Genes: CNAG_03331 or CNAG_04792 or CNAG_01380

28. Phosphatidylserine <=> Phosphatidylethanolamine + CO2
   Phosphatidylserine ⇌ CO2 + Phosphatidylethanolamine  (unknownCompartment3)
   Genes: CNAG_03331 or CNAG_01380 or CNAG_04792

Genes: CNAG_06085, CNAG_01298, CNAG_02815, CNAG_02814, CNAG_03331, CNAG_04792, CNAG_01380, CNAG_02878, CNAG_01745, CNAG_00121, CNAG_00970, CNAG_04669, CNAG_06120, CNAG_05384, CNAG_06839, CNAG_03139, CNAG_05247, CNAG_00365, CNAG_00424, CNAG_00790, CNAG_01412, CNAG_06499, CNAG_01711, CNAG_01469, CNAG_02505, CNAG_02407, CNAG_06812, CNAG_06543, CNAG_02844

Subsystem: Glycerophospholipid metabolism